AGORA2 Alistipes shahii WAL 8301: Histidine metabolism
Organism: Alistipes shahii WAL 8301
17 reactions and 13 genes.

- ATP + 5-Phospho-alpha-D-ribose 1-diphosphate -> Diphosphate + 1-(5-Phosphoribosyl)-ATP in the cytosol. ATP phosphoribosyltransferase (EC 2.4.2.17), encoded by 717959.3.1787_1.peg.
- H2O + 1-(5-Phosphoribosyl)-ATP -> H+ + Diphosphate + 1-(5-Phosphoribosyl)-AMP in the cytosol. phosphoribosyl-ATP pyrophosphatase (EC 3.6.1.31), encoded by 717959.3.1794_5_4.peg.
- H2O + 1-(5-Phosphoribosyl)-AMP -> 1-(5-Phosphoribosyl)-5-[(5-phosphoribosylamino)methylideneamino]imidazole-4-carboxamide in the cytosol. phosphoribosyl-AMP cyclohydrolase (EC 3.5.4.19), encoded by 717959.3.1794_5_4.peg.
- 1-(5-Phosphoribosyl)-5-[(5-phosphoribosylamino)methylideneamino]imidazole-4-carboxamide <-> 5-[(5-phospho-1-deoxyribulos-1-ylamino)methylideneamino]-1-(5-phosphoribosyl)imidazole-4-carboxamide in the cytosol. 1-(5-phosphoribosyl)-5-[(5-phosphoribosylamino)methylideneamino)imidazole-4-carboxamide isomerase (EC 5.3.1.16), encoded by 717959.3.1792_6.peg.
- L-glutamine + 5-[(5-phospho-1-deoxyribulos-1-ylamino)methylideneamino]-1-(5-phosphoribosyl)imidazole-4-carboxamide -> 5-Amino-1-(5-Phospho-D-ribosyl)imidazole-4-carboxamide + D-erythro-1-(Imidazol-4-yl)glycerol 3-phosphate + L-glutamate + H+ in the cytosol. Imidazole-glycerol-3-phosphate synthase (EC 2.4.2.-), encoded by 717959.3.1791_7.peg.
- D-erythro-1-(Imidazol-4-yl)glycerol 3-phosphate -> H2O + 3-(Imidazol-4-yl)-2-oxopropyl phosphate in the cytosol. imidazoleglycerol-phosphate dehydratase (EC 4.2.1.19), encoded by 717959.3.1790_11_8.peg.
- 2-Oxoglutarate + L-Histidinol phosphate <-> L-glutamate + 3-(Imidazol-4-yl)-2-oxopropyl phosphate in the cytosol. Histidinol-phosphate aminotransferase (EC 2.6.1.9), encoded by 717959.3.1789_9.peg.
- H2O + L-Histidinol phosphate -> L-Histidinol + phosphate in the cytosol. histidinol-phosphatase (EC 3.1.3.15), encoded by 717959.3.1790_11_8.peg.
- H2O + L-Histidinol + 2 NAD+ -> 3 H+ + L-histidine + 2 NADH in the cytosol. histidinol dehydrogenase (EC 1.1.1.23), encoded by 717959.3.1788_15.peg.
- L-histidine -> Ammonium + Urocanate in the cytosol. Histidase (EC 4.3.1.3), encoded by g.3099.peg.1265.
- H2O + Urocanate -> 4-Imidazolone-5-propanoate in the cytosol. Urocanase (EC 4.2.1.49), encoded by g.3099.peg.1258.
- 4-Imidazolone-5-propanoate + H2O -> N-Formimidoyl-L-glutamate + H+ in the cytosol. Imidazolonepropionase (EC 3.5.2.7), encoded by g.3099.peg.1618.
- N-Formimidoyl-L-glutamate + H2O + H+ -> Formamide + L-glutamate in the cytosol. formimidoylglutamase (EC 3.5.3.8), encoded by g.3099.peg.534.
- N-Formimidoyl-L-glutamate + H+ + 5,6,7,8-Tetrahydrofolate -> 5-Formiminotetrahydrofolate + L-glutamate in the cytosol. Glutamate Formimidoyltransferase (EC 2.1.2.5, 4.3.1.4), no gene assigned.
- L-Histidinol + NAD+ <-> H+ + L-Histidinal + NADH in the cytosol. L-histidinol:NAD+ oxidoreductase, encoded by g.3099.peg.915 or g.3099.peg.915.
- H2O + L-Histidinal + NAD+ -> 2 H+ + L-histidine + NADH in the cytosol. L-histidinal:NAD+ oxidoreductase, encoded by g.3099.peg.915 or g.3099.peg.915.
- H2O + imidazole-4-acetaldehyde + NAD+ -> 2 H+ + imidazol-4-ylacetate + NADH in the cytosol. Imidazole Acetaldeyde Dehydrogenase (EC 1.2.1.3), encoded by g.3099.peg.587.

Genes: 717959.3.1787_1.peg, g.3099.peg.534, g.3099.peg.1265, 717959.3.1788_15.peg, g.3099.peg.915, 717959.3.1790_11_8.peg, 717959.3.1789_9.peg, 717959.3.1791_7.peg, g.3099.peg.587, g.3099.peg.1618, 717959.3.1794_5_4.peg, 717959.3.1792_6.peg, g.3099.peg.1258